EMBL GEMs Staphylococcus hominis subsp hominis C80: Fatty Acid Degradation
Organism: Staphylococcus hominis subsp hominis C80
3 reactions and 2 genes.
The model file names no subsystems; reactions are grouped by the subsystem or pathway that their identifiers have in BiGG, VMH, KEGG or MetaCyc, so a group may be only a fragment of its pathway.

1. Acyl-CoA dehydrogenase (butanoyl-CoA) (ACOAD1), EC 1.3.99.2
   Crotonoyl-CoA + H+ + NADH -> Butanoyl-CoA + NAD+  (cytosol)
   Genes: WP_002448597.1

2. Acyl-CoA dehydrogenase (hexanoyl-CoA) (ACOAD2), EC 1.3.1.44
   H+ + Trans-Hex-2-enoyl-CoA + NADH -> Hexanoyl-CoA (n-C6:0CoA) + NAD+  (cytosol)
   Genes: WP_002448597.1

3. Fatty acid  CoA ligase  tetradecanoate (FACOAL140)
   ATP + CoA + Tetradecanoate (n-C14:0) -> AMP + Diphosphate + Tetradecanoyl-CoA (n-C14:0CoA)  (cytosol)
   Genes: WP_002455707.1